AGORA2 Staphylococcus aureus subsp aureus IS 105: Glutamate metabolism
Organism: Staphylococcus aureus subsp aureus IS 105
7 reactions and 8 genes.

reaction | equation | compartment | EC | gene rule | PMID
1-pyrroline-5-carboxylate dehydrogenase | 1-Pyrroline-5-carboxylate + 2 H2O + NAD+ → L-glutamate + H+ + NADH | cytosol | 1.5.1.12 | IS105_RS05055 | -
Glutamine Synthetase | ATP + L-glutamate + Ammonium → ADP + L-glutamine + H+ + phosphate | cytosol | 6.3.1.2 | 904781.3.970_18.peg | -
L-Glutamate:NADP+ oxidoreductase (transaminating) | 2 L-glutamate + NADP+ ⇌ 2-Oxoglutarate + L-glutamine + H+ + NADPH | cytosol | 1.4.1.13 | IS105_RS13445 and IS105_RS13450 | -
D-alanine transaminase | 2-Oxoglutarate + D-alanine ⇌ D-Glutamate + Pyruvate | cytosol | 2.6.1.21 | IS105_RS11980 | -
glutamate racemase | D-Glutamate ⇌ L-glutamate | cytosol | 5.1.1.3 | 904781.3.588.peg | -
glutamate synthase (NADH2) | 2-Oxoglutarate + L-glutamine + H+ + NADH → 2 L-glutamate + NAD+ | cytosol | 1.4.1.13 | 904781.3.1827_2.peg or 904781.3.1828_1.peg | -
1-pyrroline-5-carboxylate dehydrogenase | L-Glutamate 5-semialdehyde + H2O + NAD+ → L-glutamate + 2 H+ + NADH | cytosol | 1.5.1.12 | IS105_RS05055 | -